A KEGG organism pathway
Organism: Cereibacter sphaeroides ATCC 17029 (Prokaryotes > Bacteria > Alphaproteobacteria > Cereibacter)
Genes are placed on KEGG's reference pathway by orthology. The organism may not use every step.

## Reaction sequence 1
Step 1: Acetyl-CoA <=> Acetoacetyl-CoA. 2 Acetyl-CoA <=> CoA + Acetoacetyl-CoA (R00238, EC 2.3.1.9). Catalysed by acetyl-CoA C-acetyltransferase: Rsph17029_0022, Rsph17029_0872, Rsph17029_2401, Rsph17029_3921.
Step 2: Acetoacetyl-CoA <=> (R)-3-Hydroxybutanoyl-CoA. (R)-3-Hydroxybutanoyl-CoA + NADP+ <=> Acetoacetyl-CoA + NADPH + H+ (R01977, EC 1.1.1.36). Catalysed by acetoacetyl-CoA reductase: Rsph17029_2402.
Step 3: (R)-3-Hydroxybutanoyl-CoA <=> Crotonoyl-CoA. (R)-3-Hydroxybutanoyl-CoA <=> Crotonoyl-CoA + H2O (R03027, EC 4.2.1.55). Catalysed by 3-hydroxybutyryl-CoA dehydratase: Rsph17029_0980.
Step 4: Crotonoyl-CoA => (2S)-Ethylmalonyl-CoA. (2S)-Ethylmalonyl-CoA + NADP+ <=> Crotonoyl-CoA + CO2 + NADPH + H+ (R09291, EC 1.3.1.85). Catalysed by crotonyl-CoA carboxylase/reductase: Rsph17029_2620.
Step 5: (2S)-Ethylmalonyl-CoA <=> (2R)-Ethylmalonyl-CoA (R09979, EC 5.1.99.1). Catalysed by methylmalonyl-CoA/ethylmalonyl-CoA epimerase: Rsph17029_2469.
Step 6: (2R)-Ethylmalonyl-CoA <=> (2S)-Methylsuccinyl-CoA (R09292, EC 5.4.99.63). Catalysed by ethylmalonyl-CoA mutase: Rsph17029_2621.
Step 7: (2S)-Methylsuccinyl-CoA => 2-Methylfumaryl-CoA. (2S)-Methylsuccinyl-CoA + Electron-transferring flavoprotein <=> 2-Methylfumaryl-CoA + Reduced electron-transferring flavoprotein (R09293, EC 1.3.8.12). Catalysed by (2S)-methylsuccinyl-CoA dehydrogenase: Rsph17029_0312.
Step 8: 2-Methylfumaryl-CoA <=> L-erythro-3-Methylmalyl-CoA. L-erythro-3-Methylmalyl-CoA <=> 2-Methylfumaryl-CoA + H2O (R05076, EC 4.2.1.148). Catalysed by 2-methylfumaryl-CoA hydratase: Rsph17029_2633.
Step 9: L-erythro-3-Methylmalyl-CoA <=> Propanoyl-CoA + Glyoxylate. Propanoyl-CoA + Glyoxylate <=> L-erythro-3-Methylmalyl-CoA (R00934, EC 4.1.3.24). Catalysed by malyl-CoA/(S)-citramalyl-CoA lyase: Rsph17029_0417.
Step 10: Glyoxylate <=> L-Malyl-CoA. L-Malyl-CoA <=> Acetyl-CoA + Glyoxylate (R00473, EC 4.1.3.24). Catalysed by malyl-CoA/(S)-citramalyl-CoA lyase: Rsph17029_0417.
Step 11: L-Malyl-CoA => (S)-Malate. L-Malyl-CoA + H2O <=> (S)-Malate + CoA (R10612, EC 3.1.2.30). Catalysed by (3S)-malyl-CoA thioesterase: Rsph17029_2630.
Step 12: From the product of step 9: Propanoyl-CoA => (S)-Methylmalonyl-CoA. ATP + Propanoyl-CoA + HCO3- <=> ADP + Orthophosphate + (S)-Methylmalonyl-CoA (R01859, EC 6.4.1.3). Catalysed by propionyl-CoA carboxylase alpha subunit: Rsph17029_0865; propionyl-CoA carboxylase beta subunit: Rsph17029_0861.
Step 13: (S)-Methylmalonyl-CoA => (R)-Methylmalonyl-CoA. (R)-Methylmalonyl-CoA <=> (S)-Methylmalonyl-CoA (R02765, EC 5.1.99.1). Catalysed by methylmalonyl-CoA/ethylmalonyl-CoA epimerase: Rsph17029_2469.
Step 14: (R)-Methylmalonyl-CoA <=> Succinyl-CoA (R00833, EC 5.4.99.2). Catalysed by methylmalonyl-CoA mutase: Rsph17029_0867.

## Reaction sequence 2
Step 1: CO2 + D-Ribulose 1,5-bisphosphate => 3-Phospho-D-glycerate. D-Ribulose 1,5-bisphosphate + CO2 + H2O <=> 2 3-Phospho-D-glycerate (R00024, EC 4.1.1.39). Catalysed by ribulose-bisphosphate carboxylase large chain: Rsph17029_2941, Rsph17029_4004; ribulose-bisphosphate carboxylase small chain: Rsph17029_2940.
Step 2: 3-Phospho-D-glycerate <=> 3-Phospho-D-glyceroyl phosphate. ATP + 3-Phospho-D-glycerate <=> ADP + 3-Phospho-D-glyceroyl phosphate (R01512, EC 2.7.2.3). Catalysed by phosphoglycerate kinase: Rsph17029_1152.
Step 3: 3-Phospho-D-glyceroyl phosphate <=> D-Glyceraldehyde 3-phosphate. D-Glyceraldehyde 3-phosphate + Orthophosphate + NAD+ <=> 3-Phospho-D-glyceroyl phosphate + NADH + H+ (R01061, EC 1.2.1.12). Catalysed by glyceraldehyde 3-phosphate dehydrogenase (phosphorylating): Rsph17029_1604, Rsph17029_4002.
Step 4: D-Glyceraldehyde 3-phosphate <=> Glycerone phosphate (R01015, EC 5.3.1.1). Catalysed by triosephosphate isomerase (TIM): Rsph17029_0598.
Step 5: D-Glyceraldehyde 3-phosphate + Glycerone phosphate <=> D-Fructose 1,6-bisphosphate. D-Fructose 1,6-bisphosphate <=> Glycerone phosphate + D-Glyceraldehyde 3-phosphate (R01068, EC 4.1.2.13). Catalysed by fructose-bisphosphate aldolase, class II: Rsph17029_2942, Rsph17029_4003; fructose-bisphosphate aldolase, class I: Rsph17029_1151.
Step 6: D-Fructose 1,6-bisphosphate => D-Fructose 6-phosphate. D-Fructose 1,6-bisphosphate + H2O <=> D-Fructose 6-phosphate + Orthophosphate (R00762, EC 3.1.3.11). Catalysed by fructose-1,6-bisphosphatase I: Rsph17029_2944, Rsph17029_3999; fructose-1,6-bisphosphatase II / sedoheptulose-1,7-bisphosphatase: Rsph17029_2058.
Step 7: D-Fructose 6-phosphate + D-Glyceraldehyde 3-phosphate <=> D-Erythrose 4-phosphate + D-Xylulose 5-phosphate (R01067, EC 2.2.1.1). Catalysed by transketolase: Rsph17029_1601, Rsph17029_3641, Rsph17029_3642, Rsph17029_4001.
Step 8: D-Erythrose 4-phosphate + Glycerone phosphate => Sedoheptulose 1,7-bisphosphate. Sedoheptulose 1,7-bisphosphate <=> Glycerone phosphate + D-Erythrose 4-phosphate (R01829, EC 4.1.2.13). Catalysed by fructose-bisphosphate aldolase, class II: Rsph17029_2942, Rsph17029_4003; fructose-bisphosphate aldolase, class I: Rsph17029_1151.
Step 9: From the product of step 7: D-Erythrose 4-phosphate + D-Fructose 6-phosphate <=> Sedoheptulose 7-phosphate + D-Glyceraldehyde 3-phosphate. Sedoheptulose 7-phosphate + D-Glyceraldehyde 3-phosphate <=> D-Erythrose 4-phosphate + D-Fructose 6-phosphate (R08575, EC 2.2.1.2). Catalysed by transaldolase: Rsph17029_2213.
Step 10: From the product of step 8: Sedoheptulose 1,7-bisphosphate => Sedoheptulose 7-phosphate. Sedoheptulose 1,7-bisphosphate + H2O <=> Sedoheptulose 7-phosphate + Orthophosphate (R01845, EC 3.1.3.11, 3.1.3.37). Catalysed by fructose-1,6-bisphosphatase II / sedoheptulose-1,7-bisphosphatase: Rsph17029_2058.
Step 11: Sedoheptulose 7-phosphate + D-Glyceraldehyde 3-phosphate <=> D-Ribose 5-phosphate + D-Xylulose 5-phosphate (R01641, EC 2.2.1.1). Catalysed by transketolase: Rsph17029_1601, Rsph17029_3641, Rsph17029_3642, Rsph17029_4001.
Step 12: D-Ribose 5-phosphate <=> D-Ribulose 5-phosphate (R01056, EC 5.3.1.6). Catalysed by ribose 5-phosphate isomerase A: Rsph17029_2003.
Step 13: From the product of step 11: D-Xylulose 5-phosphate <=> D-Ribulose 5-phosphate. D-Ribulose 5-phosphate <=> D-Xylulose 5-phosphate (R01529, EC 5.1.3.1). Catalysed by ribulose-phosphate 3-epimerase: Rsph17029_1430.
Step 14: D-Ribulose 5-phosphate => D-Ribulose 1,5-bisphosphate. ATP + D-Ribulose 5-phosphate <=> ADP + D-Ribulose 1,5-bisphosphate (R01523, EC 2.7.1.19). Catalysed by phosphoribulokinase: Rsph17029_2943, Rsph17029_4000.

## Reaction sequence 3
Step 1: alpha-D-Glucose => alpha-D-Glucose 6-phosphate. ATP + alpha-D-Glucose <=> ADP + alpha-D-Glucose 6-phosphate (R01786, EC 2.7.1.2). Catalysed by glucokinase: Rsph17029_1521.
Step 2: alpha-D-Glucose 6-phosphate <=> D-Fructose 6-phosphate (R13199, EC 5.3.1.9). Catalysed by glucose-6-phosphate isomerase: Rsph17029_1394.
Step 3: D-Fructose 6-phosphate => D-Fructose 1,6-bisphosphate. ATP + D-Fructose 6-phosphate <=> ADP + D-Fructose 1,6-bisphosphate (R00756, EC 2.7.1.11). Catalysed by 6-phosphofructokinase 2: Rsph17029_1009.
Step 4: D-Fructose 1,6-bisphosphate <=> Glycerone phosphate + D-Glyceraldehyde 3-phosphate. Reaction R01068 (Rsph17029_2942, Rsph17029_4003, Rsph17029_1151), as in step 5 of reaction sequence 2.
Step 5: Glycerone phosphate <=> D-Glyceraldehyde 3-phosphate. Reaction R01015 (Rsph17029_0598), as in step 4 of reaction sequence 2.
Step 6: D-Glyceraldehyde 3-phosphate <=> 3-Phospho-D-glyceroyl phosphate. Reaction R01061 (Rsph17029_1604, Rsph17029_4002), as in step 3 of reaction sequence 2.
Step 7: 3-Phospho-D-glyceroyl phosphate <=> 3-Phospho-D-glycerate. Reaction R01512 (Rsph17029_1152), as in step 2 of reaction sequence 2.
Step 8: 3-Phospho-D-glycerate <=> 2-Phospho-D-glycerate. 2-Phospho-D-glycerate <=> 3-Phospho-D-glycerate (R01518, EC 5.4.2.12). Catalysed by 2,3-bisphosphoglycerate-independent phosphoglycerate mutase: Rsph17029_2593.
Step 9: 2-Phospho-D-glycerate <=> Phosphoenolpyruvate. 2-Phospho-D-glycerate <=> Phosphoenolpyruvate + H2O (R00658, EC 4.2.1.11). Catalysed by enolase 1/2/3: Rsph17029_1159.
Step 10: Phosphoenolpyruvate => Pyruvate. ATP + Pyruvate <=> ADP + Phosphoenolpyruvate (R00200, EC 2.7.1.40). Catalysed by pyruvate kinase: Rsph17029_0412, Rsph17029_0497.

## Reaction sequence 4
Step 1: Acetyl-CoA + Oxaloacetate <=> Citrate. Citrate + CoA <=> Acetyl-CoA + H2O + Oxaloacetate (R00351, EC 2.3.3.1). Catalysed by citrate synthase: Rsph17029_0704.
Step 2: Citrate => Isocitrate. Citrate <=> cis-Aconitate + H2O (R01325, EC 4.2.1.3). Catalysed by aconitate hydratase: Rsph17029_0452. Then: Isocitrate <=> cis-Aconitate + H2O (R01900, EC 4.2.1.3). Catalysed by aconitate hydratase: Rsph17029_0452. Alternatively: Citrate <=> Isocitrate (R01324, EC 4.2.1.3). Catalysed by aconitate hydratase: Rsph17029_0452.
Step 3: Isocitrate => 2-Oxoglutarate. Isocitrate + NADP+ <=> Oxalosuccinate + NADPH + H+ (R01899, EC 1.1.1.42). Catalysed by isocitrate dehydrogenase: Rsph17029_0210, Rsph17029_2099. Then: Oxalosuccinate <=> 2-Oxoglutarate + CO2 (R00268, EC 1.1.1.42). Catalysed by isocitrate dehydrogenase: Rsph17029_0210, Rsph17029_2099. Alternatively: Isocitrate + NADP+ <=> 2-Oxoglutarate + CO2 + NADPH + H+ (R00267, EC 1.1.1.42). Catalysed by isocitrate dehydrogenase: Rsph17029_0210, Rsph17029_2099.
Step 4: 2-Oxoglutarate + Enzyme N6-(lipoyl)lysine => [Dihydrolipoyllysine-residue succinyltransferase] S-succinyldihydrolipoyllysine. 2-Oxoglutarate + Thiamin diphosphate <=> 3-Carboxy-1-hydroxypropyl-ThPP + CO2 (R00621, EC 1.2.4.2). Catalysed by 2-oxoglutarate dehydrogenase E1 component: Rsph17029_2625. Then: 3-Carboxy-1-hydroxypropyl-ThPP + Enzyme N6-(lipoyl)lysine <=> [Dihydrolipoyllysine-residue succinyltransferase] S-succinyldihydrolipoyllysine + Thiamin diphosphate (R03316, EC 1.2.4.2). Catalysed by 2-oxoglutarate dehydrogenase E1 component: Rsph17029_2625. Alternatively: 2-Oxoglutarate + Enzyme N6-(lipoyl)lysine <=> [Dihydrolipoyllysine-residue succinyltransferase] S-succinyldihydrolipoyllysine + CO2 (R01700, EC 1.2.4.2). Catalysed by 2-oxoglutarate dehydrogenase E1 component: Rsph17029_2625.
Step 5: [Dihydrolipoyllysine-residue succinyltransferase] S-succinyldihydrolipoyllysine => Succinyl-CoA + Enzyme N6-(dihydrolipoyl)lysine. Succinyl-CoA + Enzyme N6-(dihydrolipoyl)lysine <=> CoA + [Dihydrolipoyllysine-residue succinyltransferase] S-succinyldihydrolipoyllysine (R02570, EC 2.3.1.61). Catalysed by 2-oxoglutarate dehydrogenase E2 component (dihydrolipoamide succinyltransferase): Rsph17029_2624.
Step 6: Enzyme N6-(dihydrolipoyl)lysine => Enzyme N6-(lipoyl)lysine. Enzyme N6-(dihydrolipoyl)lysine + NAD+ <=> Enzyme N6-(lipoyl)lysine + NADH + H+ (R07618, EC 1.8.1.4). Catalysed by dihydrolipoyl dehydrogenase: Rsph17029_1614, Rsph17029_2622.
Step 7: Succinyl-CoA <=> Succinate. ATP + Succinate + CoA <=> ADP + Orthophosphate + Succinyl-CoA (R00405, EC 6.2.1.5). Catalysed by succinyl-CoA synthetase alpha subunit: Rsph17029_2626; succinyl-CoA synthetase beta subunit: Rsph17029_2627. Alternatively: Succinyl-CoA + Acetate <=> Acetyl-CoA + Succinate (R10343, EC 2.8.3.18). Catalysed by succinyl-CoA:acetate CoA-transferase: Rsph17029_1658.
Step 8: Succinate <=> Fumarate. Quinone + Succinate <=> Hydroquinone + Fumarate (R02164, EC 1.3.5.1). Catalysed by succinate dehydrogenase flavoprotein subunit: Rsph17029_2636; succinate dehydrogenase iron-sulfur subunit: Rsph17029_2639; succinate dehydrogenase cytochrome b subunit: Rsph17029_2634; succinate dehydrogenase membrane anchor subunit: Rsph17029_2635; succinate dehydrogenase flavoprotein subunit: Rsph17029_3884; succinate dehydrogenase iron-sulfur subunit: Rsph17029_3887; succinate dehydrogenase subunit C: Rsph17029_3886; succinate dehydrogenase subunit D: Rsph17029_3885.
Step 9: Fumarate <=> (S)-Malate. (S)-Malate <=> Fumarate + H2O (R01082, EC 4.2.1.2). Catalysed by fumarate hydratase, class II: Rsph17029_0812.
Step 10: (S)-Malate <=> Oxaloacetate. (S)-Malate + NAD+ <=> Oxaloacetate + NADH + H+ (R00342, EC 1.1.1.37). Catalysed by malate dehydrogenase: Rsph17029_2628.

## Reaction sequence 5
Step 1: beta-D-Glucose 6-phosphate => D-Glucono-1,5-lactone 6-phosphate. beta-D-Glucose 6-phosphate + NADP+ <=> D-Glucono-1,5-lactone 6-phosphate + NADPH + H+ (R02736, EC 1.1.1.363, 1.1.1.49). Catalysed by glucose-6-phosphate 1-dehydrogenase: Rsph17029_1392.
Step 2: D-Glucono-1,5-lactone 6-phosphate => 6-Phospho-D-gluconate. D-Glucono-1,5-lactone 6-phosphate + H2O <=> 6-Phospho-D-gluconate (R02035, EC 3.1.1.31). Catalysed by 6-phosphogluconolactonase: Rsph17029_1393.
Step 3: 6-Phospho-D-gluconate => 2-Dehydro-3-deoxy-6-phospho-D-gluconate. 6-Phospho-D-gluconate <=> 2-Dehydro-3-deoxy-6-phospho-D-gluconate + H2O (R02036, EC 4.2.1.12). Catalysed by phosphogluconate dehydratase: Rsph17029_1303.
Step 4: 2-Dehydro-3-deoxy-6-phospho-D-gluconate <=> D-Glyceraldehyde 3-phosphate + Pyruvate (R05605, EC 4.1.2.14). Catalysed by 2-dehydro-3-deoxyphosphogluconate aldolase / (4S)-4-hydroxy-2-oxoglutarate aldolase: Rsph17029_1302.

## Reaction sequence 6
Step 1: Glycine + Lipoylprotein <=> [Protein]-S8-aminomethyldihydrolipoyllysine + CO2 (R03425, EC 1.4.4.2). Catalysed by glycine cleavage system P protein (glycine dehydrogenase): Rsph17029_0870.
Step 2: [Protein]-S8-aminomethyldihydrolipoyllysine + Tetrahydrofolate <=> Dihydrolipoylprotein + 5,10-Methylenetetrahydrofolate + Ammonia (R04125, EC 2.1.2.10). Catalysed by glycine cleavage system T protein (aminomethyltransferase): Rsph17029_0868.
Step 3: Dihydrolipoylprotein => Lipoylprotein. Dihydrolipoylprotein + NAD+ <=> Lipoylprotein + NADH + H+ (R03815, EC 1.8.1.4). Catalysed by dihydrolipoyl dehydrogenase: Rsph17029_1614, Rsph17029_2622.
Step 4: From the substrate of step 2: Glycine + Tetrahydrofolate => Ammonia + 5,10-Methylenetetrahydrofolate. Glycine + Tetrahydrofolate + NAD+ <=> 5,10-Methylenetetrahydrofolate + Ammonia + CO2 + NADH + H+ (R01221, EC 1.4.1.27). Catalysed by glycine cleavage system P protein (glycine dehydrogenase): Rsph17029_0870; dihydrolipoyl dehydrogenase: Rsph17029_1614, Rsph17029_2622; glycine cleavage system T protein (aminomethyltransferase): Rsph17029_0868; glycine cleavage system H protein: Rsph17029_0869.

## Reaction sequence 7
Step 1: 3-Phospho-D-glycerate => 3-Phosphonooxypyruvate. 3-Phospho-D-glycerate + NAD+ <=> 3-Phosphonooxypyruvate + NADH + H+ (R01513, EC 1.1.1.95). Catalysed by D-3-phosphoglycerate dehydrogenase / 2-oxoglutarate reductase: Rsph17029_0020, Rsph17029_3052, Rsph17029_3092.
Step 2: 3-Phosphonooxypyruvate => O-Phospho-L-serine. O-Phospho-L-serine + 2-Oxoglutarate <=> 3-Phosphonooxypyruvate + L-Glutamate (R04173, EC 2.6.1.52). Catalysed by phosphoserine aminotransferase: Rsph17029_0019.
Step 3: O-Phospho-L-serine => L-Serine. O-Phospho-L-serine + H2O <=> L-Serine + Orthophosphate (R00582, EC 3.1.3.3). Catalysed by phosphoserine phosphatase: Rsph17029_0018.

## Reaction sequence 8
Step 1: L-Serine => O-Acetyl-L-serine. L-Serine + Acetyl-CoA <=> O-Acetyl-L-serine + CoA (R00586, EC 2.3.1.30). Catalysed by serine O-acetyltransferase: Rsph17029_1146, Rsph17029_3788.
Step 2: O-Acetyl-L-serine + Hydrogen sulfide => L-Cysteine. O-Acetyl-L-serine + Hydrogen sulfide <=> L-Cysteine + Acetate (R00897, EC 2.5.1.47). Catalysed by cysteine synthase: Rsph17029_0821, Rsph17029_2771.

## Reaction sequence 9
Step 1: Acetyl-CoA <=> Acetyl phosphate. Acetyl-CoA + Orthophosphate <=> CoA + Acetyl phosphate (R00230, EC 2.3.1.8). Catalysed by phosphate acetyltransferase: Rsph17029_2915.
Step 2: Acetyl phosphate <=> Acetate. ATP + Acetate <=> ADP + Acetyl phosphate (R00315, EC 2.7.2.1). Catalysed by acetate kinase: Rsph17029_2914.

## Reaction sequence 10
Step 1: (S)-Malate <=> Pyruvate + CO2. (S)-Malate + NADP+ <=> Pyruvate + CO2 + NADPH + H+ (R00216, EC 1.1.1.40). Catalysed by malate dehydrogenase (oxaloacetate-decarboxylating)(NADP+): Rsph17029_0246, Rsph17029_2878.
Step 2: Pyruvate => Phosphoenolpyruvate. ATP + Pyruvate + Orthophosphate <=> AMP + Phosphoenolpyruvate + Diphosphate (R00206, EC 2.7.9.1). Catalysed by pyruvate, orthophosphate dikinase: Rsph17029_0508.

## Reaction sequence 11 (genes listed for only part of it)
Step 1: Acetyl-CoA => Malonyl-CoA. ATP + Acetyl-CoA + HCO3- <=> ADP + Orthophosphate + Malonyl-CoA (R00742, EC 6.4.1.2). Catalysed by acetyl-CoA carboxylase, biotin carboxylase subunit: Rsph17029_1824; acetyl-CoA carboxylase carboxyl transferase subunit alpha: Rsph17029_0419; acetyl-CoA carboxylase carboxyl transferase subunit beta: Rsph17029_2588; acetyl-CoA carboxylase biotin carboxyl carrier protein: Rsph17029_1823.
Step 2: Malonyl-CoA => 3-Oxopropanoate. Reaction R00740. No gene is listed for this step.
Step 3: 3-Oxopropanoate => 3-Hydroxypropanoate. Reaction R09289. No gene is listed for this step.
Step 4: 3-Hydroxypropanoate => 3-Hydroxypropionyl-CoA. Reaction R09286. No gene is listed for this step.
Step 5: 3-Hydroxypropionyl-CoA => Propenoyl-CoA. 3-Hydroxypropionyl-CoA <=> Propenoyl-CoA + H2O (R03045, EC 4.2.1.17). Catalysed by 3-hydroxyacyl-CoA dehydrogenase / enoyl-CoA hydratase / 3-hydroxybutyryl-CoA epimerase: Rsph17029_0871.
Step 6: Propenoyl-CoA => Propanoyl-CoA. Reaction R00919. No gene is listed for this step.
Step 7: Propanoyl-CoA => (S)-Methylmalonyl-CoA. Reaction R01859 (Rsph17029_0865, Rsph17029_0861), as in step 12 of reaction sequence 1.
Step 8: (S)-Methylmalonyl-CoA => (R)-Methylmalonyl-CoA. Reaction R02765 (Rsph17029_2469), as in step 13 of reaction sequence 1.
Step 9: (R)-Methylmalonyl-CoA => Succinyl-CoA. Reaction R00833 (Rsph17029_0867), as in step 14 of reaction sequence 1.
Step 10: Succinyl-CoA <=> Succinate. Reaction R00406. No gene is listed for this step.
Step 11: Succinate <=> Fumarate. Reaction R02164 (Rsph17029_2636, Rsph17029_2639, Rsph17029_2634, Rsph17029_2635, Rsph17029_3884, Rsph17029_3887, Rsph17029_3886, Rsph17029_3885), as in step 8 of reaction sequence 4.
Step 12: Fumarate <=> (S)-Malate. Reaction R01082 (Rsph17029_0812), as in step 9 of reaction sequence 4.
Step 13: (S)-Malate <=> L-Malyl-CoA. Reaction R00406. No gene is listed for this step.
Step 14: L-Malyl-CoA <=> Acetyl-CoA + Glyoxylate. Reaction R00473 (Rsph17029_0417), as in step 10 of reaction sequence 1.
Step 15: From the product of step 6: Propanoyl-CoA <=> L-erythro-3-Methylmalyl-CoA. Reaction R00934 (Rsph17029_0417), as in step 9 of reaction sequence 1.
Step 16: L-erythro-3-Methylmalyl-CoA <=> 2-Methylfumaryl-CoA. Reaction R05076 (Rsph17029_2633), as in step 8 of reaction sequence 1.
Step 17: 2-Methylfumaryl-CoA => 3-Methylfumaryl-CoA. Reaction R09283. No gene is listed for this step.
Step 18: 3-Methylfumaryl-CoA => (3S)-Citramalyl-CoA. Reaction R09282. No gene is listed for this step.
Step 19: (3S)-Citramalyl-CoA <=> Acetyl-CoA + Pyruvate (R00237, EC 4.1.3.25). Catalysed by malyl-CoA/(S)-citramalyl-CoA lyase: Rsph17029_0417.

## Reaction sequence 12 (genes listed for only part of it)
Step 1: D-Ribulose 1,5-bisphosphate => 2-Phosphoglycolate + 3-Phospho-D-glycerate. D-Ribulose 1,5-bisphosphate + Oxygen <=> 3-Phospho-D-glycerate + 2-Phosphoglycolate (R03140, EC 4.1.1.39). Catalysed by ribulose-bisphosphate carboxylase large chain: Rsph17029_2941, Rsph17029_4004; ribulose-bisphosphate carboxylase small chain: Rsph17029_2940.
Step 2: 2-Phosphoglycolate => Glycolate. Reaction R01334. No gene is listed for this step.
Step 3: Glycolate + Oxygen => Glyoxylate + Hydrogen peroxide. Reaction R00475. No gene is listed for this step.
Step 4: Hydrogen peroxide => Oxygen. 2 Hydrogen peroxide <=> Oxygen + 2 H2O (R00009, EC 1.11.1.6). Catalysed by catalase: Rsph17029_1040, Rsph17029_1421.
Step 5: From the product of step 3: Glyoxylate + L-Glutamate => 2-Oxoglutarate + Glycine. Glycine + 2-Oxoglutarate <=> Glyoxylate + L-Glutamate (R00372, EC 2.6.1.44). Catalysed by alanine-glyoxylate transaminase / serine-glyoxylate transaminase / serine-pyruvate transaminase: Rsph17029_1888.
- Alternative to step 5: Glyoxylate => Glycine. L-Alanine + Glyoxylate <=> Pyruvate + Glycine (R00369, EC 2.6.1.44). Catalysed by alanine-glyoxylate transaminase / serine-glyoxylate transaminase / serine-pyruvate transaminase: Rsph17029_1888.
Step 6: Glycine => L-Serine. 5,10-Methylenetetrahydrofolate + Glycine + H2O <=> Tetrahydrofolate + L-Serine (R00945, EC 2.1.2.1). Catalysed by glycine hydroxymethyltransferase: Rsph17029_2481.
Step 7: L-Serine + Glyoxylate <=> Hydroxypyruvate + Glycine (R00588, EC 2.6.1.45). Catalysed by alanine-glyoxylate transaminase / serine-glyoxylate transaminase / serine-pyruvate transaminase: Rsph17029_1888.
Step 8: Hydroxypyruvate => D-Glycerate. Reaction R01388 or R01392. No gene is listed for this step.
Step 9: D-Glycerate => 3-Phospho-D-glycerate. Reaction R01514. No gene is listed for this step.
Step 10: From the product of step 7: Glycine => Ammonia. Reaction R01221 (Rsph17029_0870, Rsph17029_1614, Rsph17029_2622, Rsph17029_0868, Rsph17029_0869), as in step 4 of reaction sequence 6.

## Further reactions
- Crotonoyl-CoA <=> (S)-3-Hydroxybutanoyl-CoA. (S)-3-Hydroxybutanoyl-CoA <=> Crotonoyl-CoA + H2O (R03026, EC 4.2.1.150, 4.2.1.17). Catalysed by short-chain-enoyl-CoA hydratase: Rsph17029_0009; 3-hydroxyacyl-CoA dehydrogenase / enoyl-CoA hydratase / 3-hydroxybutyryl-CoA epimerase: Rsph17029_0871.
- (S)-3-Hydroxybutanoyl-CoA <=> Acetoacetyl-CoA. (S)-3-Hydroxybutanoyl-CoA + NAD+ <=> Acetoacetyl-CoA + NADH + H+ (R01975, EC 1.1.1.35). Catalysed by 3-hydroxyacyl-CoA dehydrogenase / enoyl-CoA hydratase / 3-hydroxybutyryl-CoA epimerase: Rsph17029_0871; 3-hydroxyacyl-CoA dehydrogenase: Rsph17029_3178.
- Pyruvate => Oxaloacetate. ATP + Pyruvate + HCO3- <=> ADP + Orthophosphate + Oxaloacetate (R00344, EC 6.4.1.1). Catalysed by pyruvate carboxylase: Rsph17029_0765.
- D-Glycerate => 2-Phospho-D-glycerate. D-Glycerate + ATP <=> 2-Phospho-D-glycerate + ADP (R08572, EC 2.7.1.165). Catalysed by glycerate 2-kinase: Rsph17029_3797.
- beta-D-Glucose 6-phosphate => D-Glucono-1,5-lactone 6-phosphate. beta-D-Glucose 6-phosphate + NAD+ <=> D-Glucono-1,5-lactone 6-phosphate + NADH + H+ (R10907, EC 1.1.1.363). Catalysed by glucose-6-phosphate 1-dehydrogenase: Rsph17029_1392.
- Acetate => Acetyl-CoA. ATP + Acetate + CoA <=> AMP + Diphosphate + Acetyl-CoA (R00235, EC 6.2.1.1). Catalysed by acetyl-CoA synthetase: Rsph17029_2232.
- Formate + Tetrahydrofolate => 10-Formyltetrahydrofolate. Tetrahydrofolate + Formate + ATP <=> ADP + Orthophosphate + 10-Formyltetrahydrofolate (R00943, EC 6.3.4.3). Catalysed by formate--tetrahydrofolate ligase: Rsph17029_2316.
- 10-Formyltetrahydrofolate => 5,10-Methenyltetrahydrofolate. 5,10-Methenyltetrahydrofolate + H2O <=> 10-Formyltetrahydrofolate + H+ (R01655, EC 3.5.4.9). Catalysed by methylenetetrahydrofolate dehydrogenase (NADP+) / methenyltetrahydrofolate cyclohydrolase: Rsph17029_2314.
- 5,10-Methenyltetrahydrofolate => 5,10-Methylenetetrahydrofolate. 5,10-Methylenetetrahydrofolate + NADP+ <=> 5,10-Methenyltetrahydrofolate + NADPH (R01220, EC 1.5.1.5). Catalysed by methylenetetrahydrofolate dehydrogenase (NADP+) / methenyltetrahydrofolate cyclohydrolase: Rsph17029_2314.
- 5,10-Methylenetetrahydrofolate => 5-Methyltetrahydrofolate. 5-Methyltetrahydrofolate + NAD+ <=> 5,10-Methylenetetrahydrofolate + NADH + H+ (R07168, EC 1.5.1.54). Catalysed by methylenetetrahydrofolate reductase (NADH): Rsph17029_0844, Rsph17029_1411.
- 3-Oxopropanoate => Acetyl-CoA. 3-Oxopropanoate + CoA + NAD+ <=> Acetyl-CoA + CO2 + NADH + H+ (R00705, EC 1.2.1.18, 1.2.1.27). Catalysed by malonate-semialdehyde dehydrogenase (acetylating) / methylmalonate-semialdehyde dehydrogenase: Rsph17029_1609.
- 3-Oxopropanoate => Acetyl-CoA. 3-Oxopropanoate + CoA + NADP+ <=> Acetyl-CoA + CO2 + NADPH + H+ (R00706, EC 1.2.1.18). Catalysed by malonate-semialdehyde dehydrogenase (acetylating) / methylmalonate-semialdehyde dehydrogenase: Rsph17029_1609.
- Trimethylamine => 2-(Methylthio)ethanesulfonate. Trimethylamine + Coenzyme M <=> 2-(Methylthio)ethanesulfonate + Dimethylamine (R09124, EC 2.1.1.250). Catalysed by trimethylamine---corrinoid protein Co-methyltransferase: Rsph17029_1485.
- 2-Dehydro-3-deoxy-D-gluconate => 2-Dehydro-3-deoxy-6-phospho-D-gluconate. ATP + 2-Dehydro-3-deoxy-D-gluconate <=> ADP + 2-Dehydro-3-deoxy-6-phospho-D-gluconate (R01541, EC 2.7.1.45). Catalysed by 2-dehydro-3-deoxygluconokinase: Rsph17029_2141.
- Oxaloacetate => Phosphoenolpyruvate. ATP + Oxaloacetate <=> ADP + Phosphoenolpyruvate + CO2 (R00341, EC 4.1.1.49). Catalysed by phosphoenolpyruvate carboxykinase (ATP): Rsph17029_0313.
- D-Ribose 5-phosphate <=> 5-Phospho-alpha-D-ribose 1-diphosphate. ATP + D-Ribose 5-phosphate <=> AMP + 5-Phospho-alpha-D-ribose 1-diphosphate (R01049, EC 2.7.6.1). Catalysed by ribose-phosphate pyrophosphokinase: Rsph17029_0976.
- 2-Oxoglutarate <=> L-Glutamate. L-Glutamate + NADP+ + H2O <=> 2-Oxoglutarate + Ammonia + NADPH + H+ (R00248, EC 1.4.1.3). Catalysed by glutamate dehydrogenase (NAD(P)+): Rsph17029_2051.
- (Z)-But-2-ene-1,2,3-tricarboxylate <=> (2S,3R)-3-Hydroxybutane-1,2,3-tricarboxylate. (2S,3R)-3-Hydroxybutane-1,2,3-tricarboxylate <=> (Z)-But-2-ene-1,2,3-tricarboxylate + H2O (R04425, EC 4.2.1.99). Catalysed by aconitate hydratase A / 2-methylisocitrate dehydratase: Rsph17029_0452.
- (S)-Malate <=> Acetyl-CoA + Glyoxylate. (S)-Malate + CoA <=> Acetyl-CoA + H2O + Glyoxylate (R00472, EC 2.3.3.9). Catalysed by malate synthase: Rsph17029_0690.
- Pyruvate => Acetyl-CoA. Pyruvate + CoA + NAD+ <=> Acetyl-CoA + CO2 + NADH + H+ (R00209, EC 1.2.1.104). Catalysed by pyruvate dehydrogenase E1 component subunit alpha: Rsph17029_1149; pyruvate dehydrogenase E1 component subunit beta: Rsph17029_1148; dihydrolipoyl dehydrogenase: Rsph17029_1614, Rsph17029_2622; pyruvate dehydrogenase E2 component (dihydrolipoyllysine-residue acetyltransferase): Rsph17029_1147.
- (S)-3-Hydroxybutanoyl-CoA <=> Acetoacetyl-CoA. (S)-3-Hydroxybutanoyl-CoA + NADP+ <=> Acetoacetyl-CoA + NADPH + H+ (R01976, EC 1.1.1.157). Catalysed by 3-hydroxybutyryl-CoA dehydrogenase: Rsph17029_0321, Rsph17029_3650.
- 2-Oxoglutarate => Succinyl-CoA. 2-Oxoglutarate + CoA + NAD+ <=> Succinyl-CoA + CO2 + NADH + H+ (R08549, EC 1.2.1.105). Catalysed by 2-oxoglutarate dehydrogenase E1 component: Rsph17029_2625; dihydrolipoyl dehydrogenase: Rsph17029_1614, Rsph17029_2622; 2-oxoglutarate dehydrogenase E2 component (dihydrolipoamide succinyltransferase): Rsph17029_2624.
- alpha-D-Glucose 6-phosphate <=> beta-D-Fructose 6-phosphate (R02740, EC 5.3.1.9). Catalysed by glucose-6-phosphate isomerase: Rsph17029_1394.
- L-Serine => Ammonia + Pyruvate. L-Serine <=> Pyruvate + Ammonia (R00220, EC 4.3.1.17, 4.3.1.19). Catalysed by L-serine dehydratase: Rsph17029_2005; threonine dehydratase: Rsph17029_0926, Rsph17029_2872.
- Formate => CO2. Formate + NAD+ <=> H+ + CO2 + NADH (R00519, EC 1.17.1.9). Catalysed by formate dehydrogenase major subunit: Rsph17029_2741; formate dehydrogenase iron-sulfur subunit: Rsph17029_2740; formate dehydrogenase subunit delta: Rsph17029_2743; formate dehydrogenase subunit gamma: Rsph17029_2739.
- Formaldehyde => Formate. S-Formylglutathione + H2O <=> Formate + Glutathione (R00527, EC 3.1.2.12). Catalysed by S-formylglutathione hydrolase: Rsph17029_2511.
- Formaldehyde => Formate. Glutathione + Formaldehyde <=> S-(Hydroxymethyl)glutathione (R06982, EC 4.4.1.22). Catalysed by S-(hydroxymethyl)glutathione synthase: Rsph17029_1233.
- Formaldehyde => Formate. S-(Hydroxymethyl)glutathione + NAD+ <=> S-Formylglutathione + NADH + H+ (R06983, EC 1.1.1.284). Catalysed by S-(hydroxymethyl)glutathione dehydrogenase / alcohol dehydrogenase: Rsph17029_1234.
- Formamide => Formate + Ammonia. Formamide + H2O <=> Formate + Ammonia (R00524, EC 3.5.1.49). Catalysed by formamidase: Rsph17029_3153.

This pathway is Carbon metabolism - Cereibacter sphaeroides ATCC 17029.
KEGG pathway rsh01200
Class: Pathway map

## Modules complete in this genome
- Serine biosynthesis, glycerate-3P => serine (M00020)
- Cysteine biosynthesis, serine => cysteine (M00021)
- Citrate cycle, first carbon oxidation, oxaloacetate => 2-oxoglutarate (M00010)
- Citrate cycle, second carbon oxidation, 2-oxoglutarate => oxaloacetate (M00011)
- Glycolysis, core module involving three-carbon compounds (M00002)
- PRPP biosynthesis, ribose-5P => PRPP (M00005)
- Glycolysis (Embden-Meyerhof pathway), glucose => pyruvate (M00001)
- Pentose phosphate pathway, non-oxidative phase, fructose-6P => ribose-5P (M00007)
- Entner-Doudoroff pathway, glucose-6P => glyceraldehyde-3P + pyruvate (M00008)
- Citrate cycle (TCA cycle, Krebs cycle) (M00009)
- Ethylmalonyl pathway (M00373)
- Propanoyl-CoA metabolism, propanoyl-CoA => succinyl-CoA (M00741)
- Glycine cleavage system (M00621)
- Phosphate acetyltransferase-acetate kinase pathway, acetyl-CoA => acetate (M00579)
- Pyruvate oxidation, pyruvate => acetyl-CoA (M00307)
- Reductive pentose phosphate cycle (Calvin cycle) (M00165)
- CAM (Crassulacean acid metabolism), light (M00169)
